EMBL GEMs Methylovorus glucosetrophus SIP3 4: Transport, Inner Membrane
Organism: Methylovorus glucosetrophus SIP3 4
105 reactions and 37 genes.
The model file names no subsystems; reactions are grouped by the subsystem or pathway that their identifiers have in BiGG, VMH, KEGG or MetaCyc, so a group may be only a fragment of its pathway.

- 1,2-Diacyl-sn-glycerol (dihexadec-9-enoyl, n-C16:1) [periplasm] → 1,2-Diacyl-sn-glycerol (dihexadec-9-enoyl, n-C16:1) [cytosol]. 1,2 diacylglycerol transport via flipping (periplasm to cytoplasm, n-C16:1), no gene assigned.
- 2-dodecanoyl-sn-glycerol 3-phosphate [periplasm] → 2-dodecanoyl-sn-glycerol 3-phosphate [cytosol]. 2-Acyl-sn-glycero-3-phosphatidate (n-C12:0) transporter via facilitated diffusion (periplasm), encoded by WP_015831211.1.
- 2-tetradecanoyl-sn-glycerol 3-phosphate [periplasm] → 2-tetradecanoyl-sn-glycerol 3-phosphate [cytosol]. 2-Acyl-sn-glycero-3-phosphatidate (n-C14:0) transporter via facilitated diffusion (periplasm), encoded by WP_015831211.1.
- 2-tetradec-7-enoyl-sn-glycerol 3-phosphate [periplasm] → 2-tetradec-7-enoyl-sn-glycerol 3-phosphate [cytosol]. 2-Acyl-sn-glycero-3-phosphatidate (n-C14:1) transporter via facilitated diffusion (periplasm), encoded by WP_015831211.1.
- 2-hexadecanoyl-sn-glycerol 3-phosphate [periplasm] → 2-hexadecanoyl-sn-glycerol 3-phosphate [cytosol]. 2-Acyl-sn-glycero-3-phosphatidate (n-C16:0) transporter via facilitated diffusion (periplasm), encoded by WP_015831211.1.
- 2-hexadec-9-enoyl-sn-glycerol 3-phosphate [periplasm] → 2-hexadec-9-enoyl-sn-glycerol 3-phosphate [cytosol]. 2-Acyl-sn-glycero-3-phosphatidate (n-C16:1) transporter via facilitated diffusion (periplasm), encoded by WP_015831211.1.
- 2-octadecanoyl-sn-glycerol 3-phosphate [periplasm] → 2-octadecanoyl-sn-glycerol 3-phosphate [cytosol]. 2-Acyl-sn-glycero-3-phosphatidate (n-C18:0) transporter via facilitated diffusion (periplasm), encoded by WP_015831211.1.
- 2-octadec-11-enoyl-sn-glycerol 3-phosphate [periplasm] → 2-octadec-11-enoyl-sn-glycerol 3-phosphate [cytosol]. 2-Acyl-sn-glycero-3-phosphatidate (n-C18:1) transporter via facilitated diffusion (periplasm), encoded by WP_015831211.1.
- 2-Acyl-sn-glycero-3-phosphoethanolamine (n-C12:0) [periplasm] → 2-Acyl-sn-glycero-3-phosphoethanolamine (n-C12:0) [cytosol]. 2-Acyl-sn-glycero-3-phosphoethanolamine (n-C12:0) transporter via facilitated diffusion (periplasm), encoded by WP_015831211.1.
- 2-Acyl-sn-glycero-3-phosphoethanolamine (n-C14:0) [periplasm] → 2-Acyl-sn-glycero-3-phosphoethanolamine (n-C14:0) [cytosol]. 2-Acyl-sn-glycero-3-phosphoethanolamine (n-C14:0) transporter via facilitated diffusion (periplasm), encoded by WP_015831211.1.
- 2-Acyl-sn-glycero-3-phosphoethanolamine (n-C14:1) [periplasm] → 2-Acyl-sn-glycero-3-phosphoethanolamine (n-C14:1) [cytosol]. 2-Acyl-sn-glycero-3-phosphoethanolamine (n-C14:1) transporter via facilitated diffusion (periplasm), encoded by WP_015831211.1.
- 2-Acyl-sn-glycero-3-phosphoethanolamine (n-C16:0) [periplasm] → 2-Acyl-sn-glycero-3-phosphoethanolamine (n-C16:0) [cytosol]. 2-Acyl-sn-glycero-3-phosphoethanolamine (n-C16:0) transporter via facilitated diffusion (periplasm), encoded by WP_015831211.1.
- 2-Acyl-sn-glycero-3-phosphoethanolamine (n-C16:1) [periplasm] → 2-Acyl-sn-glycero-3-phosphoethanolamine (n-C16:1) [cytosol]. 2-Acyl-sn-glycero-3-phosphoethanolamine (n-C16:1) transporter via facilitated diffusion (periplasm), encoded by WP_015831211.1.
- 2-Acyl-sn-glycero-3-phosphoethanolamine (n-C18:0) [periplasm] → 2-Acyl-sn-glycero-3-phosphoethanolamine (n-C18:0) [cytosol]. 2-Acyl-sn-glycero-3-phosphoethanolamine (n-C18:0) transporter via facilitated diffusion (periplasm), encoded by WP_015831211.1.
- 2-Acyl-sn-glycero-3-phosphoethanolamine (n-C18:1) [periplasm] → 2-Acyl-sn-glycero-3-phosphoethanolamine (n-C18:1) [cytosol]. 2-Acyl-sn-glycero-3-phosphoethanolamine (n-C18:1) transporter via facilitated diffusion (periplasm), encoded by WP_015831211.1.
- 2-Acyl-sn-glycero-3-phosphoglycerol (n-C12:0) [periplasm] → 2-Acyl-sn-glycero-3-phosphoglycerol (n-C12:0) [cytosol]. 2-Acyl-sn-glycero-3-phosphoglycerol (n-C12:0) transporter via facilitated diffusion (periplasm), encoded by WP_015831211.1.
- 2-Acyl-sn-glycero-3-phosphoglycerol (n-C14:0) [periplasm] → 2-Acyl-sn-glycero-3-phosphoglycerol (n-C14:0) [cytosol]. 2-Acyl-sn-glycero-3-phosphoglycerol (n-C14:0) transporter via facilitated diffusion (periplasm), encoded by WP_015831211.1.
- 2-Acyl-sn-glycero-3-phosphoglycerol (n-C14:1) [periplasm] → 2-Acyl-sn-glycero-3-phosphoglycerol (n-C14:1) [cytosol]. 2-Acyl-sn-glycero-3-phosphoglycerol (n-C14:1) transporter via facilitated diffusion (periplasm), encoded by WP_015831211.1.
- 2-Acyl-sn-glycero-3-phosphoglycerol (n-C16:0) [periplasm] → 2-Acyl-sn-glycero-3-phosphoglycerol (n-C16:0) [cytosol]. 2-Acyl-sn-glycero-3-phosphoglycerol (n-C16:0) transporter via facilitated diffusion (periplasm), encoded by WP_015831211.1.
- 2-Acyl-sn-glycero-3-phosphoglycerol (n-C16:1) [periplasm] → 2-Acyl-sn-glycero-3-phosphoglycerol (n-C16:1) [cytosol]. 2-Acyl-sn-glycero-3-phosphoglycerol (n-C16:1) transporter via facilitated diffusion (periplasm), encoded by WP_015831211.1.
- 2-Acyl-sn-glycero-3-phosphoglycerol (n-C18:0) [periplasm] → 2-Acyl-sn-glycero-3-phosphoglycerol (n-C18:0) [cytosol]. 2-Acyl-sn-glycero-3-phosphoglycerol (n-C18:0) transporter via facilitated diffusion (periplasm), encoded by WP_015831211.1.
- 2-Acyl-sn-glycero-3-phosphoglycerol (n-C18:1) [periplasm] → 2-Acyl-sn-glycero-3-phosphoglycerol (n-C18:1) [cytosol]. 2-Acyl-sn-glycero-3-phosphoglycerol (n-C18:1) transporter via facilitated diffusion (periplasm), encoded by WP_015831211.1.
- H+ [periplasm] + 4-Hydroxyphenylacetate [periplasm] → H+ [cytosol] + 4-Hydroxyphenylacetate [cytosol]. 4 hydroxyphenylacetate transport in via proton symport periplasm, encoded by WP_015831108.1.
- ATP [cytosol] + H2O [cytosol] + D-Alanyl-D-alanine [periplasm] → ADP [cytosol] + D-Alanyl-D-alanine [cytosol] + H+ [cytosol] + Phosphate [cytosol]. D-alanyl-D-alanine (DalaDala) transport via ABC system (periplasm), encoded by (WP_013442311.1 and WP_013442489.1 and WP_015829748.1 and WP_015830144.1 and WP_015830364.1) or (WP_013442311.1 and WP_013442489.1 and WP_015830144.1 and WP_015830145.1 and WP_015830364.1).
- ATP [cytosol] + H2O [cytosol] + Aerobactin [periplasm] → ADP [cytosol] + Aerobactin [cytosol] + H+ [cytosol] + Phosphate [cytosol]. Aerobactin transport via ABC system (periplasm), no gene assigned.
- H+ [periplasm] + Butanol [periplasm] ⇌ H+ [cytosol] + Butanol [cytosol]. Butanol transport via proton symport (periplasm), no gene assigned.
- ATP [cytosol] + H2O [cytosol] + Butanesulfonate [periplasm] → ADP [cytosol] + Butanesulfonate [cytosol] + H+ [cytosol] + Phosphate [cytosol]. Butanesulfonate transport via ABC system (periplasm), no gene assigned.
- ATP [cytosol] + H2O [cytosol] + Cys-Gly [periplasm] → ADP [cytosol] + Cys-Gly [cytosol] + H+ [cytosol] + Phosphate [cytosol]. L-Cysteinylglycine (Cys-Gly) transport via ABC system (periplasm), encoded by (WP_013442311.1 and WP_013442489.1 and WP_015829748.1 and WP_015830144.1 and WP_015830364.1) or (WP_013442311.1 and WP_013442489.1 and WP_015830144.1 and WP_015830145.1 and WP_015830364.1).
- CO2 [periplasm] ⇌ CO2 [cytosol]. CO2 transporter via diffusion (periplasm), spontaneous (no gene).
- ATP [cytosol] + H2O [cytosol] + Chromate [periplasm] → ADP [cytosol] + H+ [cytosol] + Phosphate [cytosol] + Chromate [cytosol]. Chromate transport via ABC system (periplasm), encoded by WP_013442883.1 and WP_013442884.1 and WP_015830725.1 and WP_015830730.1.
- L-Cysteine [cytosol] → L-Cysteine [periplasm]. L-cysteine export via facilitated transport, encoded by WP_013443113.1.
- D-Alanine [periplasm] + H+ [periplasm] → D-Alanine [cytosol] + H+ [cytosol]. D-alanine transport in via proton symport (periplasm), no gene assigned.
- ATP [cytosol] + H2O [cytosol] + Ethanesulfonate [periplasm] → ADP [cytosol] + Ethanesulfonate [cytosol] + H+ [cytosol] + Phosphate [cytosol]. Ethanesulfonate transport via ABC system (periplasm), no gene assigned.
- Ethanol [periplasm] ⇌ Ethanol [cytosol]. Ethanol reversible transport via diffusion (periplasm), spontaneous (no gene).
- GTP [cytosol] + H2O [cytosol] + Fe3+ [periplasm] → Fe3+ [cytosol] + GDP [cytosol] + H+ [cytosol] + Phosphate [cytosol]. Iron (III) transport via ABC system (GTP) (periplasm), encoded by WP_013442557.1.
- ATP [cytosol] + Enterochelin [cytosol] + H2O [cytosol] → ADP [cytosol] + H+ [cytosol] + Phosphate [cytosol] + Enterochelin [periplasm]. Enterochelin transport2 via ABC system periplasm, encoded by WP_015829141.1.
- D-Galactose [periplasm] + H+ [periplasm] → D-Galactose [cytosol] + H+ [cytosol]. D-galactose transport in via proton symport (periplasm), encoded by WP_041370538.1.
- D-Galacturonate [periplasm] + H+ [periplasm] ⇌ D-Galacturonate [cytosol] + H+ [cytosol]. D-galacturonate transport via proton symport, reversible (periplasm), encoded by WP_015830408.1.
- D-Glucose [periplasm] + H+ [periplasm] → D-Glucose [cytosol] + H+ [cytosol]. D-glucose transport in via proton symport (periplasm), encoded by WP_015830202.1 or WP_041370538.1.
- D-Glucuronate [periplasm] + H+ [periplasm] ⇌ D-Glucuronate [cytosol] + H+ [cytosol]. D-glucuronate transport via proton symport, reversible (periplasm), encoded by WP_015830408.1.
- ATP [cytosol] + H2O [cytosol] + Glycerol 3-phosphate [periplasm] → ADP [cytosol] + Glycerol 3-phosphate [cytosol] + H+ [cytosol] + Phosphate [cytosol]. Sn-Glycerol 3-phosphate transport via ABC system (periplasm) (EC 3.6.3.20), no gene assigned.
- Glycerol [cytosol] ⇌ Glycerol [periplasm]. Glycerol transport via channel (periplasm), spontaneous (no gene).
- Guanine [periplasm] ⇌ Guanine [cytosol]. Guanine transport via diffusion (periplasm), no gene assigned.
- H2O [periplasm] ⇌ H2O [cytosol]. H2O transport via diffusion (periplasm), spontaneous (no gene).
- ATP [cytosol] + H2O [cytosol] + Isethionic acid [periplasm] → ADP [cytosol] + H+ [cytosol] + Isethionic acid [cytosol] + Phosphate [cytosol]. Isethionate transport via ABC system (periplasm), no gene assigned.
- ATP [cytosol] + H2O [cytosol] + KDO(2)-lipid IV(A) [cytosol] → ADP [cytosol] + H+ [cytosol] + Phosphate [cytosol] + KDO(2)-lipid IV(A) [periplasm]. KDO(2)-lipid IV A transport via ABC system (periplasm), encoded by WP_015829289.1 or WP_015829501.1.
- Lactose [cytosol] + H+ [periplasm] → H+ [cytosol] + Lactose [periplasm]. Lactose transport via proton aniport (periplasm), encoded by WP_015829830.1.
- Methanol [periplasm] ⇌ Methanol [cytosol]. Methanol reversible transport via diffusion (periplasm), spontaneous (no gene).
- ATP [cytosol] + H2O [cytosol] + Methanesulfonate [periplasm] → ADP [cytosol] + H+ [cytosol] + Methanesulfonate [cytosol] + Phosphate [cytosol]. Methanesulfonate transport via ABC system (periplasm), no gene assigned.
- ATP [cytosol] + H2O [cytosol] + Nitrate [periplasm] → ADP [cytosol] + H+ [cytosol] + Nitrate [cytosol] + Phosphate [cytosol]. Nitrate transport via ABC system (periplasm) (EC 3.6.3.26), encoded by WP_015829284.1 and WP_015829286.1.
- Formate [cytosol] + Oxalate [periplasm] ⇌ Oxalate [cytosol] + Formate [periplasm]. Oxalate:Formate antiporter (periplasm), no gene assigned.
- ATP [cytosol] + H2O [cytosol] + 1,2-didodecanoyl-sn-glycerol 3-phosphate [cytosol] → ADP [cytosol] + H+ [cytosol] + Phosphate [cytosol] + 1,2-didodecanoyl-sn-glycerol 3-phosphate [periplasm]. Phosphatidate transport via ABC system (n-C12:0, periplasm), encoded by WP_015829289.1 or WP_015829501.1.
- ATP [cytosol] + H2O [cytosol] + 1,2-ditetradecanoyl-sn-glycerol 3-phosphate [cytosol] → ADP [cytosol] + H+ [cytosol] + Phosphate [cytosol] + 1,2-ditetradecanoyl-sn-glycerol 3-phosphate [periplasm]. Phosphatidate transport via ABC system (n-C14:0, periplasm), encoded by WP_015829289.1 or WP_015829501.1.
- ATP [cytosol] + H2O [cytosol] + 1,2-ditetradec-7-enoyl-sn-glycerol 3-phosphate [cytosol] → ADP [cytosol] + H+ [cytosol] + Phosphate [cytosol] + 1,2-ditetradec-7-enoyl-sn-glycerol 3-phosphate [periplasm]. Phosphatidate transport via ABC system (n-C14:1, periplasm), encoded by WP_015829289.1 or WP_015829501.1.
- ATP [cytosol] + H2O [cytosol] + 1,2-dihexadecanoyl-sn-glycerol 3-phosphate [cytosol] → ADP [cytosol] + H+ [cytosol] + Phosphate [cytosol] + 1,2-dihexadecanoyl-sn-glycerol 3-phosphate [periplasm]. Phosphatidate transport via ABC system (n-C16:0, periplasm), encoded by WP_015829289.1 or WP_015829501.1.
- ATP [cytosol] + H2O [cytosol] + 1,2-dihexadec-9-enoyl-sn-glycerol 3-phosphate [cytosol] → ADP [cytosol] + H+ [cytosol] + Phosphate [cytosol] + 1,2-dihexadec-9-enoyl-sn-glycerol 3-phosphate [periplasm]. Phosphatidate transport via ABC system (n-C16:1, periplasm), encoded by WP_015829289.1 or WP_015829501.1.
- ATP [cytosol] + H2O [cytosol] + 1,2-dioctadecanoyl-sn-glycerol 3-phosphate [cytosol] → ADP [cytosol] + H+ [cytosol] + Phosphate [cytosol] + 1,2-dioctadecanoyl-sn-glycerol 3-phosphate [periplasm]. Phosphatidate transport via ABC system (n-C18:0, periplasm), encoded by WP_015829289.1 or WP_015829501.1.
- ATP [cytosol] + H2O [cytosol] + 1,2-dioctadec-11-enoyl-sn-glycerol 3-phosphate [cytosol] → ADP [cytosol] + H+ [cytosol] + Phosphate [cytosol] + 1,2-dioctadec-11-enoyl-sn-glycerol 3-phosphate [periplasm]. Phosphatidate transport via ABC system (n-C18:1, periplasm), encoded by WP_015829289.1 or WP_015829501.1.
- ATP [cytosol] + H2O [cytosol] + Phosphatidylethanolamine (didodecanoyl, n-C12:0) [cytosol] → ADP [cytosol] + H+ [cytosol] + Phosphate [cytosol] + Phosphatidylethanolamine (didodecanoyl, n-C12:0) [periplasm]. Phosphatidylethanolamine transport via ABC system (n-C12:0, periplasm), encoded by WP_015829289.1 or WP_015829501.1.
- ATP [cytosol] + H2O [cytosol] + Phosphatidylethanolamine (ditetradecanoyl, n-C14:0) [cytosol] → ADP [cytosol] + H+ [cytosol] + Phosphate [cytosol] + Phosphatidylethanolamine (ditetradecanoyl, n-C14:0) [periplasm]. Phosphatidylethanolamine transport via ABC system (n-C14:0, periplasm), encoded by WP_015829289.1 or WP_015829501.1.
- ATP [cytosol] + H2O [cytosol] + Phosphatidylethanolamine (ditetradec-7-enoyl, n-C14:1) [cytosol] → ADP [cytosol] + H+ [cytosol] + Phosphate [cytosol] + Phosphatidylethanolamine (ditetradec-7-enoyl, n-C14:1) [periplasm]. Phosphatidylethanolamine transport via ABC system (n-C14:1, periplasm), encoded by WP_015829289.1 or WP_015829501.1.
- ATP [cytosol] + H2O [cytosol] + Phosphatidylethanolamine (dihexadecanoyl, n-C16:0) [cytosol] → ADP [cytosol] + H+ [cytosol] + Phosphate [cytosol] + Phosphatidylethanolamine (dihexadecanoyl, n-C16:0) [periplasm]. Phosphatidylethanolamine transport via ABC system (n-C16:0, periplasm), encoded by WP_015829289.1 or WP_015829501.1.
- ATP [cytosol] + H2O [cytosol] + Phosphatidylethanolamine (dihexadec-9enoyl, n-C16:1) [cytosol] → ADP [cytosol] + H+ [cytosol] + Phosphate [cytosol] + Phosphatidylethanolamine (dihexadec-9enoyl, n-C16:1) [periplasm]. Phosphatidylethanolamine transport via ABC system (n-C16:1, periplasm), encoded by WP_015829289.1 or WP_015829501.1.
- ATP [cytosol] + H2O [cytosol] + Phosphatidylethanolamine (dioctadecanoyl, n-C18:0) [cytosol] → ADP [cytosol] + H+ [cytosol] + Phosphate [cytosol] + Phosphatidylethanolamine (dioctadecanoyl, n-C18:0) [periplasm]. Phosphatidylethanolamine transport via ABC system (n-C18:0, periplasm), encoded by WP_015829289.1 or WP_015829501.1.
- ATP [cytosol] + H2O [cytosol] + Phosphatidylethanolamine (dioctadec-11-enoyl, n-C18:1) [cytosol] → ADP [cytosol] + H+ [cytosol] + Phosphate [cytosol] + Phosphatidylethanolamine (dioctadec-11-enoyl, n-C18:1) [periplasm]. Phosphatidylethanolamine transport via ABC system (n-C18:1, periplasm), encoded by WP_015829289.1 or WP_015829501.1.
- ATP [cytosol] + H2O [cytosol] + Phosphatidylglycerol (didodecanoyl, n-C12:0) [cytosol] → ADP [cytosol] + H+ [cytosol] + Phosphate [cytosol] + Phosphatidylglycerol (didodecanoyl, n-C12:0) [periplasm]. Phosphatidylglycerol transport via ABC system (n-C12:0, periplasm), encoded by WP_015829289.1 or WP_015829501.1.
- ATP [cytosol] + H2O [cytosol] + Phosphatidylglycerol (ditetradecanoyl, n-C14:0) [cytosol] → ADP [cytosol] + H+ [cytosol] + Phosphate [cytosol] + Phosphatidylglycerol (ditetradecanoyl, n-C14:0) [periplasm]. Phosphatidylglycerol transport via ABC system (n-C14:0, periplasm), encoded by WP_015829289.1 or WP_015829501.1.
- ATP [cytosol] + H2O [cytosol] + Phosphatidylglycerol (ditetradec-7-enoyl, n-C14:1) [cytosol] → ADP [cytosol] + H+ [cytosol] + Phosphate [cytosol] + Phosphatidylglycerol (ditetradec-7-enoyl, n-C14:1) [periplasm]. Phosphatidylglycerol transport via ABC system (n-C14:1, periplasm), encoded by WP_015829289.1 or WP_015829501.1.
- ATP [cytosol] + H2O [cytosol] + Phosphatidylglycerol (dihexadecanoyl, n-C16:0) [cytosol] → ADP [cytosol] + H+ [cytosol] + Phosphate [cytosol] + Phosphatidylglycerol (dihexadecanoyl, n-C16:0) [periplasm]. Phosphatidylglycerol transport via ABC system (n-C16:0, periplasm), encoded by WP_015829289.1 or WP_015829501.1.
- ATP [cytosol] + H2O [cytosol] + Phosphatidylglycerol (dihexadec-9-enoyl, n-C16:1) [cytosol] → ADP [cytosol] + H+ [cytosol] + Phosphate [cytosol] + Phosphatidylglycerol (dihexadec-9-enoyl, n-C16:1) [periplasm]. Phosphatidylglycerol transport via ABC system (n-C16:1, periplasm), encoded by WP_015829289.1 or WP_015829501.1.
- ATP [cytosol] + H2O [cytosol] + Phosphatidylglycerol (dioctadecanoyl, n-C18:0) [cytosol] → ADP [cytosol] + H+ [cytosol] + Phosphate [cytosol] + Phosphatidylglycerol (dioctadecanoyl, n-C18:0) [periplasm]. Phosphatidylglycerol transport via ABC system (n-C18:0, periplasm), encoded by WP_015829289.1 or WP_015829501.1.
- ATP [cytosol] + H2O [cytosol] + Phosphatidylglycerol (dioctadec-11-enoyl, n-C18:1) [cytosol] → ADP [cytosol] + H+ [cytosol] + Phosphate [cytosol] + Phosphatidylglycerol (dioctadec-11-enoyl, n-C18:1) [periplasm]. Phosphatidylglycerol transport via ABC system (n-C18:1, periplasm), encoded by WP_015829289.1 or WP_015829501.1.
- ATP [cytosol] + H2O [cytosol] + Phosphatidylglycerophosphate (didodecanoyl, n-C12:0) [cytosol] → ADP [cytosol] + H+ [cytosol] + Phosphate [cytosol] + Phosphatidylglycerophosphate (didodecanoyl, n-C12:0) [periplasm]. Phosphatidylglycerophosphate transport via ABC system (n-C12:0, periplasm), encoded by WP_015829289.1 or WP_015829501.1.
- ATP [cytosol] + H2O [cytosol] + Phosphatidylglycerophosphate (ditetradecanoyl, n-C14:0) [cytosol] → ADP [cytosol] + H+ [cytosol] + Phosphate [cytosol] + Phosphatidylglycerophosphate (ditetradecanoyl, n-C14:0) [periplasm]. Phosphatidylglycerophosphate transport via ABC system (n-C14:0, periplasm), encoded by WP_015829289.1 or WP_015829501.1.
- ATP [cytosol] + H2O [cytosol] + Phosphatidylglycerophosphate (ditetradec-7-enoyl, n-C14:1) [cytosol] → ADP [cytosol] + H+ [cytosol] + Phosphate [cytosol] + Phosphatidylglycerophosphate (ditetradec-7-enoyl, n-C14:1) [periplasm]. Phosphatidylglycerophosphate transport via ABC system (n-C14:1, periplasm), encoded by WP_015829289.1 or WP_015829501.1.
- ATP [cytosol] + H2O [cytosol] + Phosphatidylglycerophosphate (dihexadecanoyl, n-C16:0) [cytosol] → ADP [cytosol] + H+ [cytosol] + Phosphate [cytosol] + Phosphatidylglycerophosphate (dihexadecanoyl, n-C16:0) [periplasm]. Phosphatidylglycerophosphate transport via ABC system (n-C16:0, periplasm), encoded by WP_015829289.1 or WP_015829501.1.
- ATP [cytosol] + H2O [cytosol] + Phosphatidylglycerophosphate (dihexadec-9-enoyl, n-C16:1) [cytosol] → ADP [cytosol] + H+ [cytosol] + Phosphate [cytosol] + Phosphatidylglycerophosphate (dihexadec-9-enoyl, n-C16:1) [periplasm]. Phosphatidylglycerophosphate transport via ABC system (n-C16:1, periplasm), encoded by WP_015829289.1 or WP_015829501.1.
- ATP [cytosol] + H2O [cytosol] + Phosphatidylglycerophosphate (dioctadecanoyl, n-C18:0) [cytosol] → ADP [cytosol] + H+ [cytosol] + Phosphate [cytosol] + Phosphatidylglycerophosphate (dioctadecanoyl, n-C18:0) [periplasm]. Phosphatidylglycerophosphate transport via ABC system (n-C18:0, periplasm), encoded by WP_015829289.1 or WP_015829501.1.
- ATP [cytosol] + H2O [cytosol] + Phosphatidylglycerophosphate (dioctadec-11-enoyl, n-C18:1) [cytosol] → ADP [cytosol] + H+ [cytosol] + Phosphate [cytosol] + Phosphatidylglycerophosphate (dioctadec-11-enoyl, n-C18:1) [periplasm]. Phosphatidylglycerophosphate transport via ABC system (n-C18:1, periplasm), encoded by WP_015829289.1 or WP_015829501.1.
- Sodium [periplasm] + Propionate (n-C3:0) [periplasm] → Sodium [cytosol] + Propionate (n-C3:0) [cytosol]. Na+/Propionate symporter (periplasm), no gene assigned.
- H+ [periplasm] + Phenylpropanoate [periplasm] ⇌ H+ [cytosol] + Phenylpropanoate [cytosol]. 3-phenylpropionate transport via proton symport, reversible (periplasm), encoded by WP_015829468.1.
- ATP [cytosol] + H2O [cytosol] + L-Prolinylglycine [periplasm] → ADP [cytosol] + H+ [cytosol] + Phosphate [cytosol] + L-Prolinylglycine [cytosol]. L-Prolinylglycine (Pro-Gly) transport via ABC system (periplasm), encoded by (WP_013442311.1 and WP_013442489.1 and WP_015829748.1 and WP_015830144.1 and WP_015830364.1) or (WP_013442311.1 and WP_013442489.1 and WP_015830144.1 and WP_015830145.1 and WP_015830364.1).
- ATP [cytosol] + H2O [cytosol] + Salmochelin-S4 [cytosol] → ADP [cytosol] + H+ [cytosol] + Phosphate [cytosol] + Salmochelin-S4 [periplasm]. Salmochelin S4 transport via ABC system periplasm, encoded by WP_015829141.1.
- H+ [periplasm] + Shikimate [periplasm] → H+ [cytosol] + Shikimate [cytosol]. Shikimate transport in via proton symport (periplasm), encoded by WP_015829308.1.
- ATP [cytosol] + H2O [cytosol] + Sulfite [periplasm] → ADP [cytosol] + H+ [cytosol] + Phosphate [cytosol] + Sulfite [cytosol]. Sulfite transport via ABC system (periplasm), encoded by WP_013442883.1 and WP_013442884.1 and WP_015830725.1 and WP_015830730.1.
- Spermidine [cytosol] + H+ [periplasm] → H+ [cytosol] + Spermidine [periplasm]. Spermidine transport out via proton antiport (periplasm), encoded by WP_013441753.1 and WP_015829879.1.
- ATP [cytosol] + H2O [cytosol] + Sulfoacetate [periplasm] → ADP [cytosol] + H+ [cytosol] + Phosphate [cytosol] + Sulfoacetate [cytosol]. Sulfoacetate transport via ABC system (periplasm), no gene assigned.
- ATP [cytosol] + H2O [cytosol] + Taurine [periplasm] → ADP [cytosol] + H+ [cytosol] + Phosphate [cytosol] + Taurine [cytosol]. Taurine transport via ABC system (periplasm) (EC 3.6.3.36), no gene assigned.
- L-Arabinose [periplasm] + H+ [periplasm] ⇌ L-Arabinose [cytosol] + H+ [cytosol]. L-arabinose transport via proton symport (periplasm), encoded by WP_015830202.1.
- L-Arabinose [cytosol] + H+ [periplasm] → H+ [cytosol] + L-Arabinose [periplasm]. L-arabinose transport via proton antiport (periplasm), encoded by WP_015829830.1.
- Cadmium [cytosol] + H+ [periplasm] + Potassium [periplasm] → H+ [cytosol] + Potassium [cytosol] + Cadmium [periplasm]. Cadmium (Cd+2) transport out via proton antiport (periplasm), encoded by WP_015829776.1 and WP_015829932.1 and WP_015830801.1 and WP_015830802.1.
- Potassium [cytosol] + Ammonium [periplasm] → Ammonium [cytosol] + Potassium [periplasm]. Ammonium transport out via K+ antiport (periplasm), encoded by WP_015829905.1.
- Co2+ [cytosol] + H+ [periplasm] + Potassium [periplasm] → H+ [cytosol] + Potassium [cytosol] + Co2+ [periplasm]. Cobalt transport out via proton antiporter (periplasm), encoded by WP_015829776.1 and WP_015829932.1 and WP_015830801.1 and WP_015830802.1.
- Fe2+ [cytosol] + H+ [periplasm] + Potassium [periplasm] → H+ [cytosol] + Potassium [cytosol] + Fe2+ [periplasm]. Iron(II) transport out via antiport (periplasm), encoded by WP_015829776.1 and WP_015829932.1 and WP_015830801.1 and WP_015830802.1.
- GTP [cytosol] + H2O [cytosol] + Fe2+ [periplasm] → Fe2+ [cytosol] + GDP [cytosol] + H+ [cytosol] + Phosphate [cytosol]. Iron (II) transport via ABC system (GTP) (periplasm), encoded by WP_013442557.1.
- Nickel [cytosol] + H+ [periplasm] + Potassium [periplasm] → H+ [cytosol] + Potassium [cytosol] + Nickel [periplasm]. Nickel transport out via antiport (periplasm), encoded by WP_015829776.1 and WP_015829932.1 and WP_015830801.1 and WP_015830802.1.
- Zinc [cytosol] + H+ [periplasm] + Potassium [periplasm] → H+ [cytosol] + Potassium [cytosol] + Zinc [periplasm]. Zinc transport out via antiport (periplasm), encoded by WP_015829776.1 and WP_015829932.1 and WP_015830801.1 and WP_015830802.1.
- H+ [periplasm] + D Arabinose [periplasm] → H+ [cytosol] + D Arabinose [cytosol]. D-arabinose transport via proton symport (periplasm), encoded by WP_015829231.1 or WP_015830202.1.
- H+ [periplasm] + D Arabinose [cytosol] → H+ [cytosol] + D Arabinose [periplasm]. D-arabinose transport via proton antiport (periplasm), encoded by WP_015829830.1.
- ATP [cytosol] + Reduced glutathione [cytosol] + H2O [cytosol] → ADP [cytosol] + H+ [cytosol] + Phosphate [cytosol] + Reduced glutathione [periplasm]. Glutathione export via ABC system (cytoplasm to periplasm), no gene assigned.
- ATP [cytosol] + H2O [cytosol] + Reduced glutathione [periplasm] → ADP [cytosol] + Reduced glutathione [cytosol] + H+ [cytosol] + Phosphate [cytosol]. Reduced glutathione via ABC system (periplasm), encoded by (WP_013442311.1 and WP_015829748.1 and WP_015830144.1 and WP_015830364.1) or (WP_013442311.1 and WP_015829748.1 and WP_015830364.1 and WP_083773318.1).
- H+ [cytosol] + Indole [cytosol] → H+ [periplasm] + Indole [periplasm]. Indole transport via proton symport, irreversible (periplasm), encoded by WP_015831133.1 or (WP_015831132.1 and WP_015831133.1) or (WP_015831096.1 and WP_015831132.1 and WP_015831133.1).
- H+ [periplasm] + Indole [periplasm] ⇌ H+ [cytosol] + Indole [cytosol]. Indole transport via proton symport, reversible (periplasm), no gene assigned.
- H+ [periplasm] + Melibiose [periplasm] → H+ [cytosol] + Melibiose [cytosol]. Melibiose transport in via symport (periplasm), no gene assigned.
- Melibiose [cytosol] + H+ [periplasm] → H+ [cytosol] + Melibiose [periplasm]. Melibiose transport in via antiport (periplasm), encoded by WP_015829830.1.